Ubiquinone and other terpenoid-quinone biosynthesis in Neoakkermansia glycaniphila
Subsystem of 1679444.0 (lanl/friendlyNets), a genome-scale metabolic model of Neoakkermansia glycaniphila. It holds 12 reactions and 8 genes.
The model file names no subsystems; reactions are grouped by the subsystem or pathway that their identifiers have in BiGG, VMH, KEGG or MetaCyc, so a group may be only a fragment of its pathway.

- 2-Oxoglutarate + L-Tyrosine <-> L-Glutamate + p-hydroxyphenylpyruvate in the cytosol. L-Tyrosine:2-oxoglutarate aminotransferase (EC 2.6.1.1, 2.6.1.5, 2.6.1.57), encoded by SEH98060.1 or SEH92233.1 or SEH93902.1.
- Chorismate -> 4-Hydroxybenzoate + Pyruvate in the cytosol. chorismate pyruvate-lyase (4-hydroxybenzoate-forming) (EC 4.1.3.40), no gene assigned.
- 4-Hydroxybenzoate + Farnesylfarnesylgeraniol -> 3-Octaprenyl-4-hydroxybenzoate + PPi + H+ in the cytosol. all-trans-octaprenyl-diphosphate:4-hydroxybenzoate 3-octaprenyltransferase (EC 2.5.1.-, 2.5.1.39), no gene assigned.
- Chorismate -> Isochorismate in the cytosol. Chorismate hydroxymutase (EC 5.4.4.2, 5.4.99.6), no gene assigned.
- 2-Oxoglutarate + H+ + Isochorismate -> CO2 + 2-Succinyl-5-enolpyruvyl-6-hydroxy-3-cyclohexene-1-carboxylate in the cytosol. 2-succinyl-5-enolpyruvyl-6-hydroxy-3-cyclohexene-1-carboxylate synthase (EC 2.2.1.9), encoded by SEH94215.1.
- 2-Succinyl-5-enolpyruvyl-6-hydroxy-3-cyclohexene-1-carboxylate -> SHCHC + Pyruvate in the cytosol. 2-succinyl-6-hydroxy-2,4-cyclohexadiene-1-carboxylate synthase (EC 4.2.99.20), encoded by SEH78284.1.
- SHCHC -> H2O + Succinylbenzoate in the cytosol. (1R,6R)-6-hydroxy-2-succinylcyclohexa-2,4-diene-1-carboxylate hydrolyase (2-succinylbenzoate-forming) (EC 4.2.1.113), no gene assigned.
- Succinylbenzoate + ATP + CoA -> PPi + AMP + H+ + Succinylbenzoyl-CoA in the cytosol. O-Succinylbenzoate:CoA ligase (AMP-forming) (EC 6.2.1.26), encoded by SEH85899.1.
- H+ + Succinylbenzoyl-CoA -> 1,4-Dihydroxy-2-naphthoyl-CoA + H2O in the cytosol. 4-(2-carboxyphenyl)-4-oxobutanoyl-CoA dehydratase (cyclizing) (EC 4.1.3.36), encoded by SEH71871.1.
- 2-Octaprenyl-6-methoxyphenol + NADPH + O2 -> H2O + NADP + H+ + 2-Octaprenyl-6-methoxy-1,4-benzoquinone in the cytosol. rxn03396 (EC 1.14.13.-), no gene assigned.
- 2-Octaprenyl-6-methoxy-1,4-benzoquinone + S-Adenosyl-L-methionine -> 2-Octaprenyl-3-methyl-6-methoxy-1,4-benzoquinone + S-Adenosyl-homocysteine + H+ in the cytosol. rxn03397_c0 (EC 2.1.1.201), encoded by SEH76527.1.
- NADPH + O2 + H+ + 2-Octaprenyl-3-methyl-6-methoxy-1,4-benzoquinone -> 2-Octaprenyl-3-methyl-5-hydroxy-6-methoxy-1,4-benzoquinone + H2O + NADP in the cytosol. 2-Octaprenyl-3-methyl-6-methoxy-1,4-benzoquinone ,NADPH2:oxygen oxidoreductase (EC 1.14.13.-), no gene assigned.

Genes: SEH76527.1, SEH78284.1, SEH98060.1, SEH92233.1, SEH93902.1, SEH94215.1, SEH71871.1, SEH85899.1